KBase model GCF_000186245.1: Valine, leucine and isoleucine degradation
Organism: Nitratifractor salsuginis DSM 16511
3 reactions and 1 gene.
The model file names no subsystems; reactions are grouped by the subsystem or pathway that their identifiers have in BiGG, VMH, KEGG or MetaCyc, so a group may be only a fragment of its pathway.

1. L-Isoleucine:2-oxoglutarate aminotransferase (rxn01575_c0), EC 2.6.1.42
   2-Oxoglutarate + L-Isoleucine <-> L-Glutamate + 3MOP  (cytosol)
   Genes: NITSA_RS02975

2. L-Valine:2-oxoglutarate aminotransferase (rxn00903_c0), EC 2.6.1.42, 2.6.1.6
   2-Oxoglutarate + L-Valine <-> L-Glutamate + 3-Methyl-2-oxobutanoate  (cytosol)
   Genes: NITSA_RS02975

3. L-Leucine:2-oxoglutarate aminotransferase (rxn00806_c0), EC 2.6.1.42, 2.6.1.6, 2.6.1.67
   2-Oxoglutarate + L-Leucine <-> L-Glutamate + 4MOP  (cytosol)
   Genes: NITSA_RS02975